Polycyclic aromatic hydrocarbon degradation in Robinsoniella peoriensis
Subsystem of Robinsoniella_peoriensis_WT_SEED_model (LuisSoares/MMinte), a genome-scale metabolic model of Robinsoniella peoriensis. It holds 3 reactions and 2 genes.
The model file names no subsystems; reactions are grouped by the subsystem or pathway that their identifiers have in BiGG, VMH, KEGG or MetaCyc, so a group may be only a fragment of its pathway.

- H2O + NAD + 1-Hydroxy-2-naphthaldehyde <-> NADH + 2 H+ + 1-Hydroxy-2-naphthoate in the cytosol_0. rxn03921 (EC 1.2.1.-), encoded by fig|180332.3.peg.4947.
- H2O + 2-Hydroxy-6-oxo-6-(2-carboxyphenyl)-hexa-2,4-dienoate <-> H+ + Oxopent-4-enoate + Phthalate in the cytosol_0. rxn07609 (EC 3.7.1.-), encoded by fig|180332.3.peg.4311.
- H2O + NAD + o-Formylbenzoic acid <-> NADH + 2 H+ + Phthalate in the cytosol_0. 2 formylbenzoate NAD oxidoreductase (EC 1.2.1.78), encoded by fig|180332.3.peg.4947.

Genes: fig|180332.3.peg.4947, fig|180332.3.peg.4311